A KEGG organism pathway
Organism: Ralstonia pickettii 12J (Prokaryotes > Bacteria > Betaproteobacteria > Ralstonia)
Genes are placed on KEGG's reference pathway by orthology. The organism may not use every step.

Reactions
UDP-glucose => UDP-glucuronate. UDP-glucose + H2O + 2 NAD+ <=> UDP-glucuronate + 2 NADH + 2 H+ (R00286, EC 1.1.1.22). Catalysed by UDPglucose 6-dehydrogenase: Rpic_0783.
L-Gulonate <=> L-Gulono-1,4-lactone. L-Gulono-1,4-lactone + H2O <=> L-Gulonate (R02933, EC 3.1.1.17). Catalysed by gluconolactonase: Rpic_3985, Rpic_4042.
D-Glucuronolactone <=> D-Glucarate. D-Glucuronolactone + NAD+ + 2 H2O <=> D-Glucarate + NADH + H+ (R02957, EC 1.2.1.3). Catalysed by aldehyde dehydrogenase (NAD+): Rpic_1338, Rpic_2566.
D-Glucarate <=> 5-Dehydro-4-deoxy-D-glucarate. D-Glucarate <=> 5-Dehydro-4-deoxy-D-glucarate + H2O (R02752, EC 4.2.1.40). Catalysed by glucarate dehydratase: Rpic_0946, Rpic_4449.
5-Dehydro-4-deoxy-D-glucarate <=> 2,5-Dioxopentanoate. 5-Dehydro-4-deoxy-D-glucarate <=> 2,5-Dioxopentanoate + H2O + CO2 (R02279, EC 4.2.1.41). Catalysed by 5-dehydro-4-deoxyglucarate dehydratase: Rpic_4452.
2,5-Dioxopentanoate <=> 2-Oxoglutarate. 2,5-Dioxopentanoate + NADP+ + H2O <=> 2-Oxoglutarate + NADPH + H+ (R00264, EC 1.2.1.26, 1.2.1.3). Catalysed by aldehyde dehydrogenase (NAD+): Rpic_1338, Rpic_2566; 2,5-dioxopentanoate dehydrogenase: Rpic_4451.
D-Glucarate <=> 2-Dehydro-3-deoxy-D-glucarate. D-Glucarate <=> 2-Dehydro-3-deoxy-D-glucarate + H2O (R08056, EC 4.2.1.40). Catalysed by glucarate dehydratase: Rpic_0946, Rpic_4449.
2-Dehydro-3-deoxy-L-arabinonate <=> 2,5-Dioxopentanoate. 2-Dehydro-3-deoxy-L-arabinonate <=> 2,5-Dioxopentanoate + H2O (R02278, EC 4.2.1.43). Catalysed by 2-keto-3-deoxy-L-arabinonate dehydratase: Rpic_3006.
D-Galacturonate => D-Galactaro-1,5-lactone. D-Galacturonate + NAD+ <=> D-Galactaro-1,5-lactone + NADH + H+ (R10841, EC 1.1.1.203). Catalysed by uronate dehydrogenase: Rpic_4447.
L-Arabinose <=> L-Arabinono-1,4-lactone. L-Arabinose + NAD+ <=> L-Arabinono-1,4-lactone + NADH + H+ (R01757, EC 1.1.1.376). Catalysed by L-arabinose 1-dehydrogenase: Rpic_3007.
L-Arabinono-1,4-lactone <=> L-Arabinonate. L-Arabinono-1,4-lactone + H2O <=> L-Arabinonate (R02526, EC 3.1.1.15). Catalysed by L-arabinonolactonase: Rpic_2994.
L-Arabinonate <=> 2-Dehydro-3-deoxy-L-arabinonate. L-Arabinonate <=> 2-Dehydro-3-deoxy-L-arabinonate + H2O (R02522, EC 4.2.1.25). Catalysed by L-arabonate dehydrase: Rpic_3005.
D-Galactarate <=> 5-Dehydro-4-deoxy-D-glucarate. D-Galactarate <=> 5-Dehydro-4-deoxy-D-glucarate + H2O (R05608, EC 4.2.1.42). Catalysed by galactarate dehydratase: Rpic_4448.
L-Arabinose <=> L-Arabinono-1,4-lactone. L-Arabinose + NADP+ <=> L-Arabinono-1,4-lactone + NADPH + H+ (R10787, EC 1.1.1.376). Catalysed by L-arabinose 1-dehydrogenase: Rpic_3007.

This pathway is Ascorbate and aldarate metabolism - Ralstonia pickettii 12J.
KEGG pathway rpi00053
Class: Metabolism > Carbohydrate metabolism
